One subsystem of Listeria_monocytogenes_serotype_7_SLCC_2482 (opencobra/cobratoolbox), a genome-scale metabolic model of Listeria monocytogenes serotype 7: 17 reactions and 18 genes.

reaction | equation | compartment | EC | gene rule | PMID
1,4-beta-D-Glucan glucohydrolase | H2O + cellobiose → 2 D-glucose | cytosol | 3.2.1.21, 3.2.1.74 | 863767.5.peg.2812 or 863767.5.peg.264 or 863767.5.peg.581 or 863767.5.peg.278 or 863767.5.peg.313 or 863767.5.peg.372 or 863767.5.peg.2792 or 863767.5.peg.1793 or 863767.5.peg.19 | -
beta-glucosidase (methyl-alpha-D-glucoside) | H2O + alpha-Methyl-D-glucoside ⇌ D-glucose + methanol | cytosol | - | 863767.5.peg.2812 or 863767.5.peg.264 or 863767.5.peg.581 or 863767.5.peg.278 or 863767.5.peg.313 or 863767.5.peg.372 or 863767.5.peg.2792 or 863767.5.peg.1793 or 863767.5.peg.19 | -
beta-glucosidase | H2O + beta-Methylglucoside ⇌ D-glucose + methanol | cytosol | - | 863767.5.peg.2812 or 863767.5.peg.264 or 863767.5.peg.581 or 863767.5.peg.278 or 863767.5.peg.313 or 863767.5.peg.372 or 863767.5.peg.2792 or 863767.5.peg.1793 or 863767.5.peg.19 | -
Maltose phosphorylase | phosphate + Maltose ⇌ D-glucose + beta D-Glucose 1-phosphate | cytosol | - | 863767.5.peg.2860 and (863767.5.peg.2187 or 863767.5.peg.2860 or 863767.5.peg.2186) | -
alpha,alpha-Trehalose:orthophosphate beta-D-glucosyltransferase | phosphate + Trehalose ⇌ D-glucose + beta D-Glucose 1-phosphate | cytosol | - | 863767.5.peg.2860 and (863767.5.peg.2187 or 863767.5.peg.2860 or 863767.5.peg.2186) | -
1,4-beta-D-Glucan glucohydrolase, reversible | H2O + cellobiose ⇌ 2 beta D-glucose | cytosol | - | 863767.5.peg.2812 or 863767.5.peg.264 or 863767.5.peg.581 or 863767.5.peg.278 or 863767.5.peg.313 or 863767.5.peg.372 or 863767.5.peg.2792 or 863767.5.peg.1793 or 863767.5.peg.19 | -
Maltodextrin glucosidase (dextrin) | 5 H2O + Dextrin → 6 D-glucose | cytosol | - | 863767.5.peg.186 | -
beta-fructofuranosidase | H2O + Sucrose 6-phosphate → D-Glucose 6-phosphate + D-Fructose | cytosol | 3.2.1.26 | - | -
Isomaltose 6-alpha-D-glucanohydrolase | H2O + Isomaltose, Brachiose → 2 D-glucose | cytosol | - | 863767.5.peg.186 | -
Maltodextrin glucosidase (maltoheptaose) | H2O + maltoheptaose → D-glucose + Maltohexaose | cytosol | 3.2.1.20 | 863767.5.peg.186 | -
Maltodextrin glucosidase (maltohexaose) | H2O + Maltohexaose → D-glucose + maltopentaose | cytosol | 3.2.1.20 | 863767.5.peg.186 | -
Maltodextrin glucosidase (maltopentaose) | H2O + maltopentaose → D-glucose + Maltotetraose | cytosol | 3.2.1.20, 3.2.1.74 | 863767.5.peg.186 | -
Maltodextrin glucosidase (maltotetraose) | H2O + Maltotetraose → D-glucose + maltotriose | cytosol | - | 863767.5.peg.186 | -
Maltodextrin glucosidase (maltotriose) | H2O + maltotriose → D-glucose + Maltose | cytosol | 3.2.1.20 | 863767.5.peg.186 | -
alpha-glucosidase | H2O + Maltose → 2 D-glucose | cytosol | 3.2.1.20 | 863767.5.peg.186 or 863767.5.peg.185 | -
maltose O-acetyltransferase | Acetyl-CoA + Maltose ⇌ CoA + Acetyl-maltose | cytosol | 2.3.1.79 | 863767.5.peg.436 or 863767.5.peg.724 | -
trehalose-6-phosphate hydrolase | H2O + alpha,alpha-Trehalose 6-phosphate → D-Glucose 6-phosphate + D-glucose | cytosol | 3.2.1.122, 3.2.1.93 | 863767.5.peg.1309 or 863767.5.peg.908 | -

Genes: 863767.5.peg.2812, 863767.5.peg.264, 863767.5.peg.581, 863767.5.peg.278, 863767.5.peg.313, 863767.5.peg.372, 863767.5.peg.2792, 863767.5.peg.1793, 863767.5.peg.19, 863767.5.peg.186, 863767.5.peg.185, 863767.5.peg.436, 863767.5.peg.724, 863767.5.peg.2860, 863767.5.peg.2187, 863767.5.peg.2186, 863767.5.peg.1309, 863767.5.peg.908

Subsystem: Starch and sucrose metabolism